Path2Models BMID000000142105: Arachidonic acid metabolism
Organism: Acidovorax sp. KKS102
4 reactions and 7 genes.
The model assigns no subsystems; reactions are grouped by the KEGG pathway of their KEGG reaction, so a group may be only a fragment of its pathway. Arrows are two-way because the pipeline did not curate directions.

reaction | equation | compartment | EC | gene rule | PMID
MNXR17089_i: Glutathione: 15-HPETE oxidoreductase | 15(S)-HPETE(1-) + 2 glutathione <-> glutathione disulfide(2-) + H2O + 15(S)-HETE(1-) | intracellular | 1.11.1.9 | C380_01430 or C380_23125 | -
MNXR60350_i: Glutathione: 5-HPETE oxidoreductase | 2 glutathione + 5(S)-HPTE <-> glutathione disulfide(2-) + H2O + 5-hydroxy-6E,8Z,11Z,14Z-icosatetraenoate | intracellular | 1.11.1.9 | C380_01430 or C380_23125 | -
MNXR48431_i: Phosphatidylcholine 2-acylhydrolase | arachidonate + 1-acylglycerophosphocholine <-> a 1,2-diacyl-sn-glycero-3-phosphocholine + H2O | intracellular | 3.1.1.4 | C380_21610 | -
MNXR59551_i: (5-Glutamyl)-peptide:amino-acid 5-glutamyltransferase | H(+) + an L-amino acid + leukotriene C4 <-> 5-L-glutamyl amino acid + leukotriene D4 | intracellular | 2.3.2.2 | C380_05360 or C380_08320 or C380_21580 or C380_22035 | -